One subsystem of blankName (saracardoso/Metabolic_Models), a genome-scale metabolic model of Homo sapiens: 33 reactions and 47 genes.

- acetaldehyde + H2O + NAD+ -> acetate + 2 H+ + NADH in the cytosol. MAR01568 (EC 1.2.1.4, 1.2.1.5), encoded by ALDH3B1 or ALDH3A1 or ALDH3B2 or ALDH1A3. PMID 11790142, 2060039, 2549038, 4387261, 8155713, 8328987. Closed in the default model.
- malate + NAD+ -> CO2 + NADH + pyruvate in the mitochondria. MAR04087 (EC 1.1.1.38, 1.1.1.39), encoded by ME2 or ME3. PMID 15989682, 16171388, 4407365, 4778267, 7757881, 8106447. Closed in the default model.
- ATP + HCO3- + pyruvate -> ADP + H+ + OAA + Pi in the mitochondria. MAR04143 (EC 6.4.1.1), encoded by PC. PMID 12437512, 7918683. Closed in the default model.
- GTP + OAA -> CO2 + GDP + PEP in the mitochondria. MAR04103 (EC 4.1.1.32), encoded by PCK2. PMID 11851336, 14505680, 728402, 8325643, 8645161.
- H+ + NADH + pyruvate <-> L-lactate + NAD+ in the mitochondria. MAR04280 (EC 1.1.1.27), encoded by LDHB or LDHA or UEVLD or LDHC or LDHAL6A or LDHAL6B. PMID 12042361, 17045662, 7449128, 9927705, 18253497.
- malate + NADP+ -> CO2 + NADPH + pyruvate in the cytosol. MAR04089 (EC 1.1.1.38, 1.1.1.40), encoded by RWDD2A or ME1. PMID 15989682, 16171388, 1935931, 4407365, 4778267, 7757881, 8106447. Closed in the default model.
- D-lactate + NAD+ <-> H+ + NADH + pyruvate in the cytosol. MAR08512 (EC 1.1.2.4), encoded by LDHD.
- malate + NADP+ -> CO2 + NADPH + pyruvate in the mitochondria. MAR04091 (EC 1.1.1.38, 1.1.1.40), encoded by ME2 or ME3. PMID 15989682, 16171388, 1935931, 4407365, 4778267, 7757881, 8106447. Closed in the default model.
- acetyl-CoA + H2O -> acetate + CoA + H+ in the cytosol. MAR04093 (EC 3.1.2.1), encoded by ACOT12. PMID 11322891, 12545200, 16951743, 34392, 6151837, 7696329. Closed in the default model.
- acetyl-CoA + H2O -> acetate + CoA + H+ in the mitochondria. MAR04095 (EC 3.1.2.1), encoded by ACOT12. PMID 11322891, 12545200, 16951743, 34392, 6151837, 7696329. Closed in the default model.
- GTP + OAA -> CO2 + GDP + PEP in the cytosol. MAR04101 (EC 4.1.1.32), encoded by PCK1. PMID 11851336, 14505680, 728402, 8325643, 8645161. Closed in the default model.
- CDP + H+ + PEP -> CTP + pyruvate in the cytosol. MAR04193 (EC 2.7.1.40), encoded by PKM or PKLR. PMID 1009117, 7154942. Closed in the default model.
- acetone + H+ + NADPH + O2 -> H2O + hydroxyacetone + NADP+ in the cytosol. MAR08498, encoded by CYP2E1. Closed in the default model.
- H+ + hydroxyacetone + NADPH + O2 -> 2 H2O + methylglyoxal + NADP+ in the cytosol. MAR08499, encoded by CYP2E1. Closed in the default model.
- GSH + methylglyoxal -> (R)-S-lactoylglutathione in the cytosol. MAR03853 (EC 4.4.1.5), encoded by GLO1 or GLOD4.
- (R)-S-lactoylglutathione + H2O -> D-lactate + GSH + H+ in the cytosol. MAR03857 (EC 3.1.2.6), encoded by HAGH or HAGHL.
- D-lactate [cytosol] + 2 ferricytochrome C [mitochondria] -> 2 ferrocytochrome C [mitochondria] + 2 H+ [cytosol] + pyruvate [cytosol]. MAR03859 (EC 1.1.2.4), encoded by LDHD or CYB5D1. Closed in the default model.
- (R)-S-lactoylglutathione + H+ + NADH <-> D-lactaldehyde + GSH + NAD+ in the cytosol. MAR08502 (EC 1.1.1.1), encoded by ADHFE1 or ADH6 or ADH1A or ADH7 or ADH1B or ADH5 or ADH4 or ADH1C.
- D-lactaldehyde + H2O + NAD+ -> D-lactate + 2 H+ + NADH in the cytosol. MAR08504 (EC 1.2.1.3), encoded by ALDH3A2 or ALDH2 or ALDH1B1 or ALDH9A1 or ALDH7A1. Closed in the default model.
- D-lactaldehyde + H+ + NADPH -> NADP+ + propane-1,2-diol in the cytosol. MAR08509 (EC 1.1.1.21, 1.1.1.2), encoded by AKR7A2 or AKR1B1 or AKR1A1.
- NAD+ + propane-1,2-diol -> D-lactaldehyde + H+ + NADH in the cytosol. MAR08507, encoded by ADHFE1 or ADH6 or PTGR3 or ADH1A or ADH7 or ADH1B or ADH5 or ADH4 or ADH1C. Closed in the default model.
- NAD+ + propane-1,2-diol -> H+ + lactaldehyde + NADH in the cytosol. MAR08508, encoded by ADHFE1 or ADH6 or PTGR3 or ADH1A or ADH7 or ADH1B or ADH5 or ADH4 or ADH1C. Closed in the default model.
- H+ + lactaldehyde + NADPH -> NADP+ + propane-1,2-diol in the cytosol. MAR03855 (EC 1.1.1.21), encoded by AKR1B1 or AKR1B10. Closed in the default model.
- H2O + lactaldehyde + NAD+ -> 2 H+ + L-lactate + NADH in the cytosol. MAR08503 (EC 1.2.1.4, 1.2.1.5), encoded by ALDH3B1 or ALDH3A2 or ALDH3A1 or ALDH3B2 or ALDH9A1 or ALDH7A1 or ALDH1A3. Closed in the default model.
- 2 ferricytochrome C [mitochondria] + L-lactate [cytosol] -> 2 ferrocytochrome C [mitochondria] + 2 H+ [cytosol] + pyruvate [cytosol]. MAR08514 (EC 1.1.2.4), encoded by LDHD or CYB5D1. Closed in the default model.
- H+ + methylglyoxal + NADH -> lactaldehyde + NAD+ in the cytosol. MAR03854 (EC 1.1.1.21), encoded by AKR1B1 or AKR1B10. Closed in the default model.
- H+ + methylglyoxal + NADPH -> hydroxyacetone + NADP+ in the cytosol. MAR08497 (EC 1.1.1.21, 1.1.1.2), encoded by AKR7A2 or AKR1B1 or AKR1A1.
- H+ + hydroxyacetone + NADPH -> NADP+ + propane-1,2-diol in the cytosol. MAR08500 (EC 1.1.1.21, 1.1.1.2), encoded by AKR7A2 or AKR1B1 or AKR1A1.
- H+ + methylglyoxal + NADPH -> D-lactaldehyde + NADP+ in the cytosol. MAR08501 (EC 1.1.1.79, 1.1.1.81), encoded by GRHPR.
- H2O + lactaldehyde + NAD+ -> 2 H+ + L-lactate + NADH in the mitochondria. MAR08506 (EC 1.2.1.3), encoded by ALDH3A2 or ALDH2 or ALDH1B1 or ALDH9A1 or ALDH7A1. Closed in the default model.
- (R)-S-lactoylglutathione + H2O -> D-lactate + GSH + H+ in the mitochondria. MAR08511 (EC 3.1.2.6), encoded by HAGH or HAGHL.
- DHAP -> methylglyoxal + Pi in the cytosol. MAR08516, encoded by AUH. Closed in the default model.
- GAP -> methylglyoxal + Pi in the cytosol. MAR08517 (EC 4.2.3.3), no gene assigned. Closed in the default model.

Subsystem: Pyruvate metabolism